A KEGG organism pathway
Organism: Chlamydia trachomatis RC-F(s)/852 (Prokaryotes > Bacteria > Chlamydiota > Chlamydia)
The steps and any description are KEGG's general ones. This genome's genes are matched to them by orthology.

[Reactions]
3-Methyl-2-oxobutanoic acid => L-Valine. L-Valine + H2O + NAD+ <=> 3-Methyl-2-oxobutanoic acid + Ammonia + NADH + H+ (R01434, EC 1.4.1.9). Catalysed by leucine dehydrogenase: CTRC852_04335.
(S)-3-Methyl-2-oxopentanoic acid => L-Isoleucine. L-Isoleucine + NAD+ + H2O <=> (S)-3-Methyl-2-oxopentanoic acid + Ammonia + NADH + H+ (R02196, EC 1.4.1.9). Catalysed by leucine dehydrogenase: CTRC852_04335.
L-Leucine <=> 4-Methyl-2-oxopentanoate. L-Leucine + H2O + NAD+ <=> 4-Methyl-2-oxopentanoate + Ammonia + NADH + H+ (R01088, EC 1.4.1.9). Catalysed by leucine dehydrogenase: CTRC852_04335.

This pathway is Valine, leucine and isoleucine biosynthesis - Chlamydia trachomatis RC-F(s)/852.
KEGG pathway cthf00290
Class: Metabolism > Amino acid metabolism
